One subsystem of AGORA 1.03 Leuconostoc lactis KACC 91922, a genome-scale metabolic model of Leuconostoc lactis KACC 91922: 8 reactions and 9 genes.

- 2-Dehydro-3-deoxy-D-galactonate 6-phosphate <-> Glyceraldehyde 3-phosphate + pyruvate in the cytosol. 2-dehydro-3-deoxy-6-phosphogalactonate aldolase (EC 4.1.2.21, 4.1.2.55), encoded by g.241841.CDS.1332.
- 6-Phospho-D-galactose <-> D-Tagatose 6-phosphate in the cytosol. galactose-6-phosphate isomerase, encoded by g.241841.CDS.204.
- Water + Lactose -> D-Galactose + D-glucose in the cytosol. b-galactosidase (EC 3.2.1.108, 3.2.1.23), encoded by (g.241841.CDS.480 or g.241841.CDS.1001) or (g.241841.CDS.480 or g.241841.CDS.1001).
- ATP + D-Galactose -> ADP + (2R,3R,4S,5R,6R)-3,4,5-trihydroxy-6-(hydroxymethyl)oxan-2-yl phosphate + proton in the cytosol. Galactokinase, encoded by g.241841.CDS.1312.
- (2R,3R,4S,5R,6R)-3,4,5-trihydroxy-6-(hydroxymethyl)oxan-2-yl phosphate + proton + UTP <-> Diphosphate + UDP-D-galactose(2-) in the cytosol. Galactose-1-Phosphate Uridylyltransferase (EC 2.7.7.10, 2.7.7.64), encoded by g.241841.CDS.1037.
- UDPglucose <-> UDP-D-galactose(2-) in the cytosol. UDPglucose 4-Epimerase (EC 5.1.3.2), encoded by g.241841.CDS.327 or g.241841.CDS.914.
- (2R,3R,4S,5R,6R)-3,4,5-trihydroxy-6-(hydroxymethyl)oxan-2-yl phosphate + UDPglucose <-> D-Glucose 1-phosphate + UDP-D-galactose(2-) in the cytosol. UDPglucose-Hexose-1-Phosphate Uridylyltransferase (EC 2.7.7.12), no gene assigned.
- D-Glucose 1-phosphate + proton + UTP <-> Diphosphate + UDPglucose in the cytosol. UTP-Glucose-1-Phosphate Uridylyltransferase, encoded by g.241841.CDS.928.

Genes: g.241841.CDS.1332, g.241841.CDS.204, g.241841.CDS.1312, g.241841.CDS.1037, g.241841.CDS.928, g.241841.CDS.480, g.241841.CDS.1001, g.241841.CDS.327, g.241841.CDS.914

Subsystem: Galactose metabolism